EMBL GEMs Bacillus jeddahensis JCE: Inorganic Ion Transport and Metabolism
Organism: Bacillus jeddahensis JCE
19 reactions and 9 genes.
The model file names no subsystems; reactions are grouped by the subsystem or pathway that their identifiers have in BiGG, VMH, KEGG or MetaCyc, so a group may be only a fragment of its pathway.

- Cadmium [periplasm] -> Cadmium [cytosol]. Cadmium (+2) transport in via permease (no H+), encoded by WP_040204265.1.
- H+ [cytosol] + 2 Chloride [periplasm] -> 2 Chloride [cytosol] + H+ [periplasm]. Chloride transport out via proton antiport (2:1) (periplasm), encoded by WP_040208803.1.
- Co2+ [periplasm] -> Co2+ [cytosol]. Cobalt transport in via permease (no H+), encoded by WP_040204265.1.
- Cu2+ [periplasm] -> Cu2+ [cytosol]. Copper transport in via permease (no H+), encoded by WP_040204265.1.
- Reduced FMN + Isethionic acid + O2 -> FMN + Glycolaldehyde + H+ + H2O + Sulfite in the cytosol. FMNH2-dependent monooxygenase (EC 1.14.14.5), no gene assigned.
- Ethanesulfonate + Reduced FMN + O2 -> Acetaldehyde + FMN + H+ + H2O + Sulfite in the cytosol. FMNH2-dependent monooxygenase (ethanesulfonate), no gene assigned.
- ATP [cytosol] + H2O [cytosol] + Fe2+ [periplasm] -> ADP [cytosol] + Fe2+ [cytosol] + H+ [cytosol] + Phosphate [cytosol]. Iron (II) transport via ABC system (periplasm), encoded by WP_040206688.1 or WP_040209345.1.
- Fe2+ [periplasm] + H+ [periplasm] -> Fe2+ [cytosol] + H+ [cytosol]. Iron (II) transport in via proton symport (periplasm), encoded by WP_040209623.1.
- Fe2+ [periplasm] -> Fe2+ [cytosol]. Iron (+2) transport in via permease (no H+), encoded by WP_040204265.1.
- Potassium [cytosol] + H+ [periplasm] -> H+ [cytosol] + Potassium [periplasm]. Potassium transport out via proton antiport (periplasm), encoded by WP_040209086.1.
- ATP [cytosol] + H2O [cytosol] + Magnesium [periplasm] -> ADP [cytosol] + H+ [cytosol] + Magnesium [cytosol] + Phosphate [cytosol]. Magnesium (Mg+2) ABC transporter (ubtake, periplasm) (EC 3.6.3.2), encoded by WP_040203744.1.
- Mn2+ [periplasm] -> Mn2+ [cytosol]. Manganese transport in via permease (no H+), encoded by WP_040204265.1.
- Nitrous oxide [periplasm] <-> Nitrous oxide [cytosol]. Nitrious oxide transport (diffusion), spontaneous (no gene).
- Sodium [cytosol] + H+ [periplasm] -> H+ [cytosol] + Sodium [periplasm]. Sodium transport out via proton antiport (cytoplasm to periplasm), encoded by WP_040209086.1 or WP_042375046.1.
- Ammonium [periplasm] <-> Ammonium [cytosol]. Ammonia reversible transport (periplasm), spontaneous (no gene).
- Nitrite [cytosol] + Nitrate [periplasm] -> Nitrate [cytosol] + Nitrite [periplasm]. Nitrate transport in via nitrite antiport (periplasm), encoded by WP_040208686.1.
- Nitric oxide [periplasm] <-> Nitric oxide [cytosol]. NO transport (diffusion), spontaneous (no gene).
- H+ [periplasm] + Sulfate [periplasm] -> H+ [cytosol] + Sulfate [cytosol]. Sulfate transport in via proton symport (periplasm to cytoplasm), no gene assigned.
- Zinc [periplasm] -> Zinc [cytosol]. Zinc transport in via permease (no H+), encoded by WP_040204265.1.

Genes: WP_040204265.1, WP_040208803.1, WP_040206688.1, WP_040209345.1, WP_040209623.1, WP_040209086.1, WP_040203744.1, WP_042375046.1, WP_040208686.1